sucrose degradation IV (sucrose phosphorylase) in Bifidobacterium catenulatum DSM 16992 = JCM 1194 = LMG 11043
Subsystem of Generated by homology with MetaCyc database (JunGeng/Microbiota-D3), a genome-scale metabolic model of Bifidobacterium catenulatum DSM 16992 = JCM 1194 = LMG 11043. It holds 3 reactions and 3 genes.

1. sucrose phosphorylase (SUCROSE-PHOSPHORYLASE-RXN), EC 2.4.1.7
   phosphate + sucrose -> beta-D-fructofuranose + alpha-D-glucopyranose 1-phosphate  (system)
   Genes: gtfA [WP_003833668.1]

2. phosphoglucomutase;alpha-phosphoglucomutase (PHOSPHOGLUCMUT-RXN), EC 5.4.2.2
   alpha-D-glucopyranose 1-phosphate <-> D-glucose-6-phosphate  (system)
   Genes: pgm [WP_003835538.1]

3. phosphohexose isomerase;phosphoglucose isomerase;glucose-6-phosphate isomerase;Glucose-6-phosphate isomerase;glucose 6-phosphate isomerase (PGLUCISOM-RXN), EC 5.3.1.9
   D-glucose-6-phosphate <-> beta-D-fructofuranose 6-phosphate  (system)
   Genes: pgi [WP_003836153.1]

Genes: gtfA, pgm, pgi